One subsystem of AGORA2 Bacillus cereus W, a genome-scale metabolic model of Bacillus cereus W, version 2.01: 24 reactions and 21 genes.

1. Alpha-Amylase, Extracellular (Strch1 -> Strch2)
   8 H2O + starch, structure 1 (1,6-{7[1,4-Glc], 4[1,4-Glc]}) → 8 D-glucose + starch, structure 2 (1,6-{2[1,4-Glc], [1,4-Glc]})  (extracellular space)

2. Oligo-1, 6-Glucosidase (Strch2 ->Strch3), Extracellular
   H2O + starch, structure 2 (1,6-{2[1,4-Glc], [1,4-Glc]}) → D-glucose + Maltose  (extracellular space)

3. Alpha-Amylase, Extracellular (Glygn2 -> Glygn4)
   glycogen, structure 2 (glycogenin-1,6-{7[1,4-Glc], 4[1,4-Glc]}) + 8 H2O → 8 D-glucose + glycogen, structure 4 (glycogenin-1,6-{2[1,4-Glc], [1,4-Glc]})  (extracellular space)

4. Oligo-1, 6-Glucosidase (Glygn4 -> Glygn5), Extracellular
   glycogen, structure 4 (glycogenin-1,6-{2[1,4-Glc], [1,4-Glc]}) + H2O → D-glucose + glycogen, structure 5 (glycogenin-2[1,4-Glc])  (extracellular space)

5. Glucoamylase, Extracellular (Glygn5 -> Malt)
   glycogen, structure 5 (glycogenin-2[1,4-Glc]) + H2O → Tyr-194 of apo-glycogenin protein (primer for glycogen synthesis) + Maltose  (extracellular space)

6. 1,4-beta-D-Glucan glucohydrolase, EC 3.2.1.21
   cellobiose + H2O → 2 D-glucose  (cytosol)
   Genes: BCW_RS01540 or BCW_RS16410

7. D Glucose 1 phosphate D glucose 1 phosphate 6 phosphotransferase
   2 D-Glucose 1-phosphate + H+ ⇌ Alpha-D-Glucose 1,6-bisphosphate + D-glucose  (cytosol)
   Genes: WP_001982866.1

8. beta-glucosidase (methyl-alpha-D-glucoside), EC 3.2.1.21
   H2O + alpha-Methyl-D-glucoside ⇌ D-glucose + methanol  (cytosol)
   Genes: BCW_RS16410 or BCW_RS01540

9. beta-glucosidase, EC 3.2.1.21
   H2O + beta-Methylglucoside ⇌ D-glucose + methanol  (cytosol)
   Genes: BCW_RS01540 or BCW_RS16410

10. Sucrose:sucrose 1F-beta-D-fructosyltransferase
   2 Sucrose ⇌ 1F-beta-D-Fructosylsucrose + D-glucose  (cytosol)
   Genes: BCW_RS06290 or WP_000658369.1 or WP_001984708.1 or BCW_RS19245

11. Maltodextrin glucosidase (dextrin), EC 3.2.1.20
   Dextrin + 5 H2O → 6 D-glucose  (cytosol)
   Genes: BCW_RS14750

12. glycogen synthase (ADPGlc), EC 2.4.1.21
   ADP alpha-D-glucoside(2-) → ADP + Glycogen + H+  (cytosol)
   Genes: BCW_RS05430

13. glycogen phosphorylase
   Glycogen + phosphate → D-Glucose 1-phosphate  (cytosol)
   Genes: BCW_RS05435 or WP_000494082.1

14. 3 phospho D glyceroyl phosphate alpha D glucose 1 phosphate 6 phosphotransferase
   3-Phospho-D-glyceroyl phosphate + D-Glucose 1-phosphate → 3-Phospho-D-glycerate + Alpha-D-Glucose 1,6-bisphosphate  (cytosol)
   Genes: BCW_RS06770

15. Glucose-1-phosphate cytidylyltransferase (EC 2.7.7.33)
   CTP + D-Glucose 1-phosphate + H+ ⇌ CDPglucose + Diphosphate  (cytosol)
   Genes: WP_001984596.1 or BCW_RS18955

16. Isomaltose 6-alpha-D-glucanohydrolase, EC 3.2.1.10
   H2O + Isomaltose, Brachiose → 2 D-glucose  (cytosol)
   Genes: BCW_RS14750

17. Maltodextrin glucosidase (maltoheptaose), EC 3.2.1.1
   H2O + maltoheptaose → D-glucose + Maltohexaose  (cytosol)
   Genes: BCW_RS14750

18. Maltodextrin glucosidase (maltohexaose), EC 3.2.1.1
   H2O + Maltohexaose → D-glucose + maltopentaose  (cytosol)
   Genes: BCW_RS14750

19. Maltodextrin glucosidase (maltopentaose), EC 3.2.1.1
   H2O + maltopentaose → D-glucose + Maltotetraose  (cytosol)
   Genes: BCW_RS14750

20. Maltodextrin glucosidase (maltotetraose), EC 3.2.1.1
   H2O + Maltotetraose → D-glucose + maltotriose  (cytosol)
   Genes: BCW_RS14750

21. Maltodextrin Glucosidase (Maltotriose), EC 3.2.1.20
   H2O + maltotriose → D-glucose + Maltose  (cytosol)
   Genes: BCW_RS14750

22. Alpha-Glucosidase, EC 3.2.1.20
   H2O + Maltose → 2 D-glucose  (cytosol)
   Genes: BCW_RS14750 or (WP_000415203.1 or BCW_RS13955 or WP_001044735.1)

23. maltose O-acetyltransferase, EC 2.3.1.79
   Acetyl-CoA + Maltose ⇌ Acetyl-maltose + CoA  (cytosol)
   Genes: (BCW_RS19045 or WP_000845621.1) or BCW_RS25055

24. trehalose-6-phosphate hydrolase, EC 3.2.1.93
   H2O + alpha,alpha-Trehalose 6-phosphate → D-Glucose 6-phosphate + D-glucose  (cytosol)
   Genes: BCW_RS19410

Genes: BCW_RS01540, BCW_RS16410, BCW_RS14750, BCW_RS06770, WP_001984596.1, BCW_RS18955, WP_001982866.1, BCW_RS05435, WP_000494082.1, BCW_RS05430, WP_000415203.1, BCW_RS13955, WP_001044735.1, BCW_RS19045, WP_000845621.1, BCW_RS25055, BCW_RS06290, WP_000658369.1, WP_001984708.1, BCW_RS19245, BCW_RS19410

Subsystem: Starch and sucrose metabolism